One subsystem of EMBL GEMs Atopobium minutum DSM 20586, a genome-scale metabolic model of Atopobium minutum DSM 20586: 108 reactions and 10 genes.
The model file names no subsystems; reactions are grouped by the subsystem or pathway that their identifiers have in BiGG, VMH, KEGG or MetaCyc, so a group may be only a fragment of its pathway.

1. 2-acyl-glycerophospho-ethanolamine acyltransferase (n-C12:0)
   2-Acyl-sn-glycero-3-phosphoethanolamine (n-C12:0) + ATP + Dodecanoate (n-C12:0) -> AMP + Phosphatidylethanolamine (didodecanoyl, n-C12:0) + Diphosphate  (cytosol)

2. 2-acyl-glycerophospho-ethanolamine acyltransferase (n-C14:0)
   2-Acyl-sn-glycero-3-phosphoethanolamine (n-C14:0) + ATP + Tetradecanoate (n-C14:0) -> AMP + Phosphatidylethanolamine (ditetradecanoyl, n-C14:0) + Diphosphate  (cytosol)

3. 2-acyl-glycerophospho-ethanolamine acyltransferase (n-C16:1)
   2-Acyl-sn-glycero-3-phosphoethanolamine (n-C16:1) + ATP + Hexadecenoate (n-C16:1) -> AMP + Phosphatidylethanolamine (dihexadec-9enoyl, n-C16:1) + Diphosphate  (cytosol)

4. 2-acyl-glycerophospho-glycerol acyltransferase (n-C14:0)
   2-Acyl-sn-glycero-3-phosphoglycerol (n-C14:0) + ATP + Tetradecanoate (n-C14:0) -> AMP + Phosphatidylglycerol (ditetradecanoyl, n-C14:0) + Diphosphate  (cytosol)

5. Acyl-(acyl carrier protein):phosphate acyltransferase (C12:0)
   Dodecanoyl-ACP (n-C12:0ACP) + H+ + Phosphate -> Acyl carrier protein + Dodecanoly-phosphate (n-C12:0)  (cytosol)
   Genes: WP_002563539.1

6. Acyl-phosphate:glycerol-3-phosphate acyltransferase (C12:0)
   Dodecanoly-phosphate (n-C12:0) + Glycerol 3-phosphate -> 1-dodecanoyl-sn-glycerol 3-phosphate + H+ + Phosphate  (cytosol)
   Genes: WP_002563643.1

7. 1-tetradecanoyl-sn-glycerol 3-phosphate O-acyltransferase (n-C12:0), EC 2.3.1.51
   1-dodecanoyl-sn-glycerol 3-phosphate + Dodecanoyl-ACP (n-C12:0ACP) -> Acyl carrier protein + 1,2-didodecanoyl-sn-glycerol 3-phosphate  (cytosol)

8. CDP-diacylglycerol synthetase (n-C12:0), EC 2.7.7.41
   CTP + H+ + 1,2-didodecanoyl-sn-glycerol 3-phosphate -> CDP-1,2-didodecanoylglycerol + Diphosphate  (cytosol)
   Genes: WP_002563563.1 or WP_002563660.1

9. Phosphatidylglycerol synthase (n-C12:0), EC 2.7.8.5
   CDP-1,2-didodecanoylglycerol + Glycerol 3-phosphate -> CMP + H+ + Phosphatidylglycerophosphate (didodecanoyl, n-C12:0)  (cytosol)
   Genes: WP_002563608.1 or WP_002563632.1

10. Phosphatidylglycerol phosphate phosphatase (n-C14:0), EC 3.1.3.27
   H2O + Phosphatidylglycerophosphate (didodecanoyl, n-C12:0) -> Phosphatidylglycerol (didodecanoyl, n-C12:0) + Phosphate  (cytosol)

11. Acyl-(acyl carrier protein):phosphate acyltransferase (C14:0)
   H+ + Myristoyl-ACP (n-C14:0ACP) + Phosphate -> Acyl carrier protein + Tetradecanoyl-phosphate (n-C14:0)  (cytosol)
   Genes: WP_002563539.1

12. Acyl-phosphate:glycerol-3-phosphate acyltransferase (C14:0)
   Glycerol 3-phosphate + Tetradecanoyl-phosphate (n-C14:0) -> 1-tetradecanoyl-sn-glycerol 3-phosphate + H+ + Phosphate  (cytosol)
   Genes: WP_002563643.1

13. 1-tetradecanoyl-sn-glycerol 3-phosphate O-acyltransferase (n-C14:0), EC 2.3.1.51
   1-tetradecanoyl-sn-glycerol 3-phosphate + Myristoyl-ACP (n-C14:0ACP) -> Acyl carrier protein + 1,2-ditetradecanoyl-sn-glycerol 3-phosphate  (cytosol)

14. CDP-diacylglycerol synthetase (n-C14:0), EC 2.7.7.41
   CTP + H+ + 1,2-ditetradecanoyl-sn-glycerol 3-phosphate -> CDP-1,2-ditetradecanoylglycerol + Diphosphate  (cytosol)
   Genes: WP_002563563.1 or WP_002563660.1

15. Phosphatidylglycerol synthase (n-C14:0)
   CDP-1,2-ditetradecanoylglycerol + Glycerol 3-phosphate -> CMP + H+ + Phosphatidylglycerophosphate (ditetradecanoyl, n-C14:0)  (cytosol)
   Genes: WP_002563608.1 or WP_002563632.1

16. Acyl-(acyl carrier protein):phosphate acyltransferase (C14:1)
   H+ + Phosphate + Cis-tetradec-7-enoyl-[acyl-carrier protein] (n-C14:1) -> Acyl carrier protein + Tetradecanoyl-phosphate (n-C14:1)  (cytosol)
   Genes: WP_002563539.1

17. Acyl-phosphate:glycerol-3-phosphate acyltransferase (C14:1)
   Glycerol 3-phosphate + Tetradecanoyl-phosphate (n-C14:1) -> 1-tetradec-7-enoyl-sn-glycerol 3-phosphate + H+ + Phosphate  (cytosol)
   Genes: WP_002563643.1

18. 1-tetradec-7-enoyl-sn-glycerol 3-phosphate O-acyltransferase (n-C14:1), EC 2.3.1.51
   1-tetradec-7-enoyl-sn-glycerol 3-phosphate + Cis-tetradec-7-enoyl-[acyl-carrier protein] (n-C14:1) -> Acyl carrier protein + 1,2-ditetradec-7-enoyl-sn-glycerol 3-phosphate  (cytosol)

19. CDP-diacylglycerol synthetase (n-C14:1), EC 2.7.7.41
   CTP + H+ + 1,2-ditetradec-7-enoyl-sn-glycerol 3-phosphate -> CDP-1,2-ditetradec-7-enoylglycerol + Diphosphate  (cytosol)
   Genes: WP_002563660.1

20. Phosphatidylglycerol synthase (n-C14:1)
   CDP-1,2-ditetradec-7-enoylglycerol + Glycerol 3-phosphate -> CMP + H+ + Phosphatidylglycerophosphate (ditetradec-7-enoyl, n-C14:1)  (cytosol)
   Genes: WP_002563608.1 or WP_002563632.1

21. Phosphatidylglycerol phosphate phosphatase (n-C14:1)
   H2O + Phosphatidylglycerophosphate (ditetradec-7-enoyl, n-C14:1) -> Phosphatidylglycerol (ditetradec-7-enoyl, n-C14:1) + Phosphate  (cytosol)

22. Acyl-(acyl carrier protein):phosphate acyltransferase (C16:0)
   H+ + Palmitoyl-ACP (n-C16:0ACP) + Phosphate -> Acyl carrier protein + Hexadecanoyl-phosphate (n-C16:0)  (cytosol)
   Genes: WP_002563539.1

23. Acyl-phosphate:glycerol-3-phosphate acyltransferase (C16:0)
   Glycerol 3-phosphate + Hexadecanoyl-phosphate (n-C16:0) -> 1-hexadecanoyl-sn-glycerol 3-phosphate + H+ + Phosphate  (cytosol)
   Genes: WP_002563643.1

24. 1-hexadecanoyl-sn-glycerol 3-phosphate O-acyltransferase (n-C16:0), EC 2.3.1.51
   1-hexadecanoyl-sn-glycerol 3-phosphate + Palmitoyl-ACP (n-C16:0ACP) -> Acyl carrier protein + 1,2-dihexadecanoyl-sn-glycerol 3-phosphate  (cytosol)

25. CDP-diacylglycerol synthetase (n-C16:0), EC 2.7.7.41
   CTP + H+ + 1,2-dihexadecanoyl-sn-glycerol 3-phosphate -> CDP-1,2-dihexadecanoylglycerol + Diphosphate  (cytosol)
   Genes: WP_002563563.1 or WP_002563660.1

26. Phosphatidylglycerol synthase (n-C16:0), EC 2.7.8.5
   CDP-1,2-dihexadecanoylglycerol + Glycerol 3-phosphate -> CMP + H+ + Phosphatidylglycerophosphate (dihexadecanoyl, n-C16:0)  (cytosol)
   Genes: WP_002563608.1 or WP_002563632.1

27. Phosphatidylserine syntase (n-C16:0), EC 2.7.8.8
   CDP-1,2-dihexadecanoylglycerol + L-Serine -> CMP + H+ + Phosphatidylserine (dihexadecanoyl, n-C16:0)  (cytosol)

28. Phosphatidylserine decarboxylase (n-C16:0), EC 4.1.1.65
   H+ + Phosphatidylserine (dihexadecanoyl, n-C16:0) -> CO2 + Phosphatidylethanolamine (dihexadecanoyl, n-C16:0)  (cytosol)

29. Acyl-(acyl carrier protein):phosphate acyltransferase (C16:1)
   H+ + Cis-hexadec-9-enoyl-[acyl-carrier protein] (n-C16:1) + Phosphate -> Acyl carrier protein + Hexadecanoyl-phosphate (n-C16:1)  (cytosol)
   Genes: WP_002563539.1

30. Acyl-phosphate:glycerol-3-phosphate acyltransferase (C16:1)
   Glycerol 3-phosphate + Hexadecanoyl-phosphate (n-C16:1) -> 1-hexadec-9-enoyl-sn-glycerol 3-phosphate + H+ + Phosphate  (cytosol)
   Genes: WP_002563643.1

31. 1-hexadec-7-enoyl-sn-glycerol 3-phosphate O-acyltransferase (n-C16:1), EC 2.3.1.51
   1-hexadec-9-enoyl-sn-glycerol 3-phosphate + Cis-hexadec-9-enoyl-[acyl-carrier protein] (n-C16:1) -> Acyl carrier protein + 1,2-dihexadec-9-enoyl-sn-glycerol 3-phosphate  (cytosol)

32. CDP-diacylglycerol synthetase (n-C16:1), EC 2.7.7.41
   CTP + H+ + 1,2-dihexadec-9-enoyl-sn-glycerol 3-phosphate -> CDP-1,2-dihexadec-9-enoylglycerol + Diphosphate  (cytosol)
   Genes: WP_002563563.1 or WP_002563660.1

33. Phosphatidylglycerol synthase (n-C16:1), EC 2.7.8.5
   CDP-1,2-dihexadec-9-enoylglycerol + Glycerol 3-phosphate -> CMP + H+ + Phosphatidylglycerophosphate (dihexadec-9-enoyl, n-C16:1)  (cytosol)
   Genes: WP_002563608.1 or WP_002563632.1

34. Phosphatidylglycerol phosphate phosphatase (n-C16:1), EC 3.1.3.27
   H2O + Phosphatidylglycerophosphate (dihexadec-9-enoyl, n-C16:1) -> Phosphatidylglycerol (dihexadec-9-enoyl, n-C16:1) + Phosphate  (cytosol)

35. Acyl-(acyl carrier protein):phosphate acyltransferase (C18:0)
   H+ + Octadecanoyl-ACP (n-C18:0ACP) + Phosphate -> Acyl carrier protein + Octadecanoyl-phosphate (n-C18:0)  (cytosol)
   Genes: WP_002563539.1

36. Acyl-phosphate:glycerol-3-phosphate acyltransferase (C18:0)
   Glycerol 3-phosphate + Octadecanoyl-phosphate (n-C18:0) -> 1-octadecanoyl-sn-glycerol 3-phosphate + H+ + Phosphate  (cytosol)
   Genes: WP_002563643.1

37. 1-octadecanoyl-sn-glycerol 3-phosphate O-acyltransferase (n-C18:0), EC 2.3.1.51
   1-octadecanoyl-sn-glycerol 3-phosphate + Octadecanoyl-ACP (n-C18:0ACP) -> Acyl carrier protein + 1,2-dioctadecanoyl-sn-glycerol 3-phosphate  (cytosol)

38. CDP-diacylglycerol synthetase (n-C18:0), EC 2.7.7.41
   CTP + H+ + 1,2-dioctadecanoyl-sn-glycerol 3-phosphate -> CDP-1,2-dioctadecanoylglycerol + Diphosphate  (cytosol)
   Genes: WP_002563563.1 or WP_002563660.1

39. Phosphatidylglycerol synthase (n-C18:0), EC 2.7.8.5
   CDP-1,2-dioctadecanoylglycerol + Glycerol 3-phosphate -> CMP + H+ + Phosphatidylglycerophosphate (dioctadecanoyl, n-C18:0)  (cytosol)
   Genes: WP_002563608.1 or WP_002563632.1

40. Phosphatidylglycerol phosphate phosphatase (n-C18:0), EC 3.1.3.27
   H2O + Phosphatidylglycerophosphate (dioctadecanoyl, n-C18:0) -> Phosphatidylglycerol (dioctadecanoyl, n-C18:0) + Phosphate  (cytosol)

41. Phosphatidylserine syntase (n-C18:0), EC 2.7.8.8
   CDP-1,2-dioctadecanoylglycerol + L-Serine -> CMP + H+ + Phosphatidylserine (dioctadecanoyl, n-C18:0)  (cytosol)

42. Phosphatidylserine decarboxylase (n-C18:0), EC 4.1.1.65
   H+ + Phosphatidylserine (dioctadecanoyl, n-C18:0) -> CO2 + Phosphatidylethanolamine (dioctadecanoyl, n-C18:0)  (cytosol)

43. Acyl-(acyl carrier protein):phosphate acyltransferase (C18:1)
   H+ + Cis-octadec-11-enoyl-[acyl-carrier protein] (n-C18:1) + Phosphate -> Acyl carrier protein + Octadecanoyl-phosphate (n-C18:1)  (cytosol)
   Genes: WP_002563539.1

44. Acylphosphatase (C18:1)
   H2O + Octadecanoyl-phosphate (n-C18:1) -> 2 H+ + Octadecenoate (n-C18:1) + Phosphate  (cytosol)

45. 2-acyl-glycerophospho-ethanolamine acyltransferase (n-C18:1)
   2-Acyl-sn-glycero-3-phosphoethanolamine (n-C18:1) + ATP + Octadecenoate (n-C18:1) -> AMP + Phosphatidylethanolamine (dioctadec-11-enoyl, n-C18:1) + Diphosphate  (cytosol)

46. Aldose reductase (acetol)
   Acetol + H+ + NADH -> (R)-Propane-1,2-diol + NAD+  (cytosol)
   Genes: WP_002563853.1

47. Diacylglycerol kinase (n-C12:0)
   1,2-Diacyl-sn-glycerol (didodecanoyl, n-C12:0) + ATP -> ADP + H+ + 1,2-didodecanoyl-sn-glycerol 3-phosphate  (cytosol)

48. Diacylglycerol kinase (n-C14:0)
   1,2-Diacyl-sn-glycerol (ditetradecanoyl, n-C14:0) + ATP -> ADP + H+ + 1,2-ditetradecanoyl-sn-glycerol 3-phosphate  (cytosol)

49. Diacylglycerol kinase (n-C14:1)
   1,2-Diacyl-sn-glycerol (ditetradec-7-enoyl, n-C14:1) + ATP -> ADP + H+ + 1,2-ditetradec-7-enoyl-sn-glycerol 3-phosphate  (cytosol)

50. Diacylglycerol kinase (n-C16:1)
   1,2-Diacyl-sn-glycerol (dihexadec-9-enoyl, n-C16:1) + ATP -> ADP + H+ + 1,2-dihexadec-9-enoyl-sn-glycerol 3-phosphate  (cytosol)

51. Diacylglycerol kinase (n-C18:0)
   1,2-Diacyl-sn-glycerol (dioctadecanoyl, n-C18:0) + ATP -> ADP + H+ + 1,2-dioctadecanoyl-sn-glycerol 3-phosphate  (cytosol)

52. Diacylglycerol kinase (n-C18:1)
   1,2-Diacyl-sn-glycerol (dioctadec-11-enoyl, n-C18:1) + ATP -> ADP + H+ + 1,2-dioctadec-11-enoyl-sn-glycerol 3-phosphate  (cytosol)

53. CDP-diacylglycerol synthetase (n-C18:1), EC 2.7.7.41
   CTP + H+ + 1,2-dioctadec-11-enoyl-sn-glycerol 3-phosphate -> CDP-1,2-dioctadec-11-enoylglycerol + Diphosphate  (cytosol)
   Genes: WP_002563563.1 or WP_002563660.1

54. Phosphatidylglycerol synthase (n-C18:1), EC 2.7.8.5
   CDP-1,2-dioctadec-11-enoylglycerol + Glycerol 3-phosphate -> CMP + H+ + Phosphatidylglycerophosphate (dioctadec-11-enoyl, n-C18:1)  (cytosol)
   Genes: WP_002563608.1 or WP_002563632.1

55. Phosphatidylglycerol phosphate phosphatase (n-C18:1), EC 3.1.3.27
   H2O + Phosphatidylglycerophosphate (dioctadec-11-enoyl, n-C18:1) -> Phosphatidylglycerol (dioctadec-11-enoyl, n-C18:1) + Phosphate  (cytosol)

56. Glycerophosphodiester phosphodiesterase (Glycerophosphoglycerol), EC 3.1.4.46
   Glycerophosphoglycerol + H2O -> Glycerol + Glycerol 3-phosphate + H+  (cytosol)
   Genes: WP_057001991.1

57. Glycerol-3-phosphate dehydrogenase (NAD), EC 1.1.1.94
   Glycerol 3-phosphate + NAD+ <-> Dihydroxyacetone phosphate + H+ + NADH  (cytosol)
   Genes: WP_002563642.1

58. Lysophospholipase L2 (2-acylglycerophosphotidate, n-C14:1), EC 3.1.1.5
   2-tetradec-7-enoyl-sn-glycerol 3-phosphate + H2O -> Glycerol 3-phosphate + 2 H+ + Tetradecenoate (n-C14:1)  (cytosol)

59. 2-acyl-glycerophospho-ethanolamine acyltransferase (n-C14:1)
   2-Acyl-sn-glycero-3-phosphoethanolamine (n-C14:1) + ATP + Tetradecenoate (n-C14:1) -> AMP + Phosphatidylethanolamine (ditetradec-7-enoyl, n-C14:1) + Diphosphate  (cytosol)

60. Lysophospholipase L2 (2-acylglycerophosphoethanolamine, n-C16:0), EC 3.1.1.5
   2-Acyl-sn-glycero-3-phosphoethanolamine (n-C16:0) + H2O -> Sn-Glycero-3-phosphoethanolamine + H+ + Hexadecanoate (n-C16:0)  (cytosol)
   Genes: WP_002562813.1

61. Glycerophosphodiester phosphodiesterase (Glycerophosphoethanolamine), EC 3.1.4.46
   Sn-Glycero-3-phosphoethanolamine + H2O -> Ethanolamine + Glycerol 3-phosphate + H+  (cytosol)
   Genes: WP_057001991.1

62. 2-acyl-glycerophospho-glycerol acyltransferase (n-C16:0)
   2-Acyl-sn-glycero-3-phosphoglycerol (n-C16:0) + ATP + Hexadecanoate (n-C16:0) -> AMP + Phosphatidylglycerol (dihexadecanoyl, n-C16:0) + Diphosphate  (cytosol)

63. Lysophospholipase L2 (2-acylglycerophosphoethanolamine, n-C18:0), EC 3.1.1.5
   2-Acyl-sn-glycero-3-phosphoethanolamine (n-C18:0) + H2O -> Sn-Glycero-3-phosphoethanolamine + H+ + Octadecanoate (n-C18:0)  (cytosol)
   Genes: WP_002562813.1

64. Phosphatidylglycerol phosphate phosphatase (periplasm, n-C14:0), EC 3.1.3.27
   H2O + Phosphatidylglycerophosphate (didodecanoyl, n-C12:0) -> Phosphatidylglycerol (didodecanoyl, n-C12:0) + Phosphate  (periplasm)

65. Cardiolipin synthase (periplasmic, n-C12:0)
   2 Phosphatidylglycerol (didodecanoyl, n-C12:0) <-> Cardiolipin (tetradodecanoyl, n-C12:0) + Glycerol  (periplasm)

66. Cardiolipin hydrolase (periplasm, n-C12:0)
   Cardiolipin (tetradodecanoyl, n-C12:0) + H2O -> H+ + 1,2-didodecanoyl-sn-glycerol 3-phosphate + Phosphatidylglycerol (didodecanoyl, n-C12:0)  (periplasm)

67. Phosphatidate phosphatase (periplasmic, n-C12:0)
   H2O + 1,2-didodecanoyl-sn-glycerol 3-phosphate -> 1,2-Diacyl-sn-glycerol (didodecanoyl, n-C12:0) + Phosphate  (periplasm)

68. Phospholipase A2 (phosphatidylglycerol, n-C12:0) (periplasm)
   H2O + Phosphatidylglycerol (didodecanoyl, n-C12:0) -> 1-Acyl-sn-glycero-3-phosphoglycerol (n-C12:0) + Dodecanoate (n-C12:0) + H+  (periplasm)

69. Lysophospholipase L1 (2-acylglycerophosphoglycerol, n-C12:0) (periplasm)
   1-Acyl-sn-glycero-3-phosphoglycerol (n-C12:0) + H2O -> Dodecanoate (n-C12:0) + Glycerophosphoglycerol + H+  (periplasm)

70. Cardiolipin synthase (periplasmic, n-C14:0)
   2 Phosphatidylglycerol (ditetradecanoyl, n-C14:0) <-> Cardiolipin (tetratetradecanoyl, n-C14:0) + Glycerol  (periplasm)

71. Cardiolipin hydrolase (periplasm, n-C14:0)
   Cardiolipin (tetratetradecanoyl, n-C14:0) + H2O -> H+ + 1,2-ditetradecanoyl-sn-glycerol 3-phosphate + Phosphatidylglycerol (ditetradecanoyl, n-C14:0)  (periplasm)

72. Phosphatidate phosphatase (periplasmic, n-C14:0)
   H2O + 1,2-ditetradecanoyl-sn-glycerol 3-phosphate -> 1,2-Diacyl-sn-glycerol (ditetradecanoyl, n-C14:0) + Phosphate  (periplasm)

73. Phospholipase A2 (phosphatidate, n-C14:0) (periplasm), EC 3.1.1.4
   H2O + 1,2-ditetradecanoyl-sn-glycerol 3-phosphate -> 1-tetradecanoyl-sn-glycerol 3-phosphate + H+ + Tetradecanoate (n-C14:0)  (periplasm)

74. Lysophospholipase L1 (2-acylglycerophosphotidate, n-C14:0) (periplasm), EC 3.1.1.5
   1-tetradecanoyl-sn-glycerol 3-phosphate + H2O -> Glycerol 3-phosphate + H+ + Tetradecanoate (n-C14:0)  (periplasm)

75. Phospholipase A1 (phosphatidylglycerol, n-C14:0) (periplasm)
   H2O + Phosphatidylglycerol (ditetradecanoyl, n-C14:0) -> 2-Acyl-sn-glycero-3-phosphoglycerol (n-C14:0) + H+ + Tetradecanoate (n-C14:0)  (periplasm)

76. Cardiolipin synthase (periplasmic, n-C14:1)
   2 Phosphatidylglycerol (ditetradec-7-enoyl, n-C14:1) <-> Cardiolipin (tetratetradec-7-enoyl, n-C14:1) + Glycerol  (periplasm)

77. Cardiolipin hydrolase (periplasm, n-C14:1)
   Cardiolipin (tetratetradec-7-enoyl, n-C14:1) + H2O -> H+ + 1,2-ditetradec-7-enoyl-sn-glycerol 3-phosphate + Phosphatidylglycerol (ditetradec-7-enoyl, n-C14:1)  (periplasm)

78. Phosphatidate phosphatase (periplasmic, n-C14:1)
   H2O + 1,2-ditetradec-7-enoyl-sn-glycerol 3-phosphate -> 1,2-Diacyl-sn-glycerol (ditetradec-7-enoyl, n-C14:1) + Phosphate  (periplasm)

79. Phospholipase A1 (phosphatidate, n-C14:1) (periplasm), EC 3.1.1.32
   H2O + 1,2-ditetradec-7-enoyl-sn-glycerol 3-phosphate -> 2-tetradec-7-enoyl-sn-glycerol 3-phosphate + Tetradecenoate (n-C14:1)  (periplasm)

80. Cardiolipin synthase (periplasmic, n-C16:1)
   2 Phosphatidylglycerol (dihexadec-9-enoyl, n-C16:1) <-> Cardiolipin (tetrahexadec-9-enoyl, n-C16:1) + Glycerol  (periplasm)

81. Cardiolipin hydrolase (periplasm, n-C16:1)
   Cardiolipin (tetrahexadec-9-enoyl, n-C16:1) + H2O -> H+ + 1,2-dihexadec-9-enoyl-sn-glycerol 3-phosphate + Phosphatidylglycerol (dihexadec-9-enoyl, n-C16:1)  (periplasm)

82. Phosphatidate phosphatase (periplasmic, n-C16:1)
   H2O + 1,2-dihexadec-9-enoyl-sn-glycerol 3-phosphate -> 1,2-Diacyl-sn-glycerol (dihexadec-9-enoyl, n-C16:1) + Phosphate  (periplasm)

83. Phospholipase A2 (phosphatidylglycerol, n-C16:1) (periplasm)
   H2O + Phosphatidylglycerol (dihexadec-9-enoyl, n-C16:1) -> 1-Acyl-sn-glycero-3-phosphoglycerol (n-C16:1) + H+ + Hexadecenoate (n-C16:1)  (periplasm)

84. Lysophospholipase L1 (2-acylglycerophosphoglycerol, n-C16:1) (periplasm)
   1-Acyl-sn-glycero-3-phosphoglycerol (n-C16:1) + H2O -> Glycerophosphoglycerol + H+ + Hexadecenoate (n-C16:1)  (periplasm)

85. Cardiolipin synthase (periplasmic, n-C18:0)
   2 Phosphatidylglycerol (dioctadecanoyl, n-C18:0) <-> Cardiolipin (tetraoctadecanoyl, n-C18:0) + Glycerol  (periplasm)

86. Cardiolipin hydrolase (periplasm, n-C18:0)
   Cardiolipin (tetraoctadecanoyl, n-C18:0) + H2O -> H+ + 1,2-dioctadecanoyl-sn-glycerol 3-phosphate + Phosphatidylglycerol (dioctadecanoyl, n-C18:0)  (periplasm)

87. Phosphatidate phosphatase (periplasmic, n-C18:0)
   H2O + 1,2-dioctadecanoyl-sn-glycerol 3-phosphate -> 1,2-Diacyl-sn-glycerol (dioctadecanoyl, n-C18:0) + Phosphate  (periplasm)

88. Cardiolipin synthase (periplasmic, n-C18:1)
   2 Phosphatidylglycerol (dioctadec-11-enoyl, n-C18:1) <-> Cardiolipin (tetraoctadec-11-enoyl, n-C18:1) + Glycerol  (periplasm)

89. Cardiolipin hydrolase (periplasm, n-C18:1)
   Cardiolipin (tetraoctadec-11-enoyl, n-C18:1) + H2O -> H+ + 1,2-dioctadec-11-enoyl-sn-glycerol 3-phosphate + Phosphatidylglycerol (dioctadec-11-enoyl, n-C18:1)  (periplasm)

90. Phosphatidate phosphatase (periplasmic, n-C18:1)
   H2O + 1,2-dioctadec-11-enoyl-sn-glycerol 3-phosphate -> 1,2-Diacyl-sn-glycerol (dioctadec-11-enoyl, n-C18:1) + Phosphate  (periplasm)

91. Phosphatidylglycerol phosphate phosphatase (periplasm, n-C14:0)
   H2O + Phosphatidylglycerophosphate (ditetradecanoyl, n-C14:0) -> Phosphatidylglycerol (ditetradecanoyl, n-C14:0) + Phosphate  (periplasm)

92. Phosphatidylglycerol phosphate phosphatase (periplasm, n-C14:1)
   H2O + Phosphatidylglycerophosphate (ditetradec-7-enoyl, n-C14:1) -> Phosphatidylglycerol (ditetradec-7-enoyl, n-C14:1) + Phosphate  (periplasm)

93. Phosphatidylglycerol phosphate phosphatase (periplasm, n-C16:0), EC 3.1.3.27
   H2O + Phosphatidylglycerophosphate (dihexadecanoyl, n-C16:0) -> Phosphatidylglycerol (dihexadecanoyl, n-C16:0) + Phosphate  (periplasm)

94. Phospholipase A1 (phosphatidylglycerol, n-C16:0) (periplasm)
   H2O + Phosphatidylglycerol (dihexadecanoyl, n-C16:0) -> 2-Acyl-sn-glycero-3-phosphoglycerol (n-C16:0) + H+ + Hexadecanoate (n-C16:0)  (periplasm)

95. Phospholipase A2 (phosphatidylglycerol, n-C16:0) (periplasm)
   H2O + Phosphatidylglycerol (dihexadecanoyl, n-C16:0) -> 1-Acyl-sn-glycero-3-phosphoglycerol (n-C16:0) + H+ + Hexadecanoate (n-C16:0)  (periplasm)

96. Lysophospholipase L1 (2-acylglycerophosphoglycerol, n-C16:0) (periplasm)
   1-Acyl-sn-glycero-3-phosphoglycerol (n-C16:0) + H2O -> Glycerophosphoglycerol + H+ + Hexadecanoate (n-C16:0)  (periplasm)

97. Phosphatidylglycerol phosphate phosphatase (periplasm, n-C16:1), EC 3.1.3.27
   H2O + Phosphatidylglycerophosphate (dihexadec-9-enoyl, n-C16:1) -> Phosphatidylglycerol (dihexadec-9-enoyl, n-C16:1) + Phosphate  (periplasm)

98. Phosphatidylglycerol phosphate phosphatase (periplasm, n-C18:0), EC 3.1.3.27
   H2O + Phosphatidylglycerophosphate (dioctadecanoyl, n-C18:0) -> Phosphatidylglycerol (dioctadecanoyl, n-C18:0) + Phosphate  (periplasm)

99. Phosphatidylglycerol phosphate phosphatase (periplasm, n-C18:1), EC 3.1.3.27
   H2O + Phosphatidylglycerophosphate (dioctadec-11-enoyl, n-C18:1) -> Phosphatidylglycerol (dioctadec-11-enoyl, n-C18:1) + Phosphate  (periplasm)

100. Phospholipase A1 (phosphatidylethanolamine, n-C12:0) (periplasm)
   H2O + Phosphatidylethanolamine (didodecanoyl, n-C12:0) -> 2-Acyl-sn-glycero-3-phosphoethanolamine (n-C12:0) + Dodecanoate (n-C12:0) + H+  (periplasm)

101. Phospholipase A1 (phosphatidylethanolamine, n-C14:0) (periplasm)
   H2O + Phosphatidylethanolamine (ditetradecanoyl, n-C14:0) -> 2-Acyl-sn-glycero-3-phosphoethanolamine (n-C14:0) + H+ + Tetradecanoate (n-C14:0)  (periplasm)

102. Phospholipase A1 (phosphatidylethanolamine, n-C14:1) (periplasm)
   H2O + Phosphatidylethanolamine (ditetradec-7-enoyl, n-C14:1) -> 2-Acyl-sn-glycero-3-phosphoethanolamine (n-C14:1) + H+ + Tetradecenoate (n-C14:1)  (periplasm)

103. Phospholipase A1 (phosphatidylethanolamine, n-C16:0) (periplasm), EC 3.1.1.32
   H2O + Phosphatidylethanolamine (dihexadecanoyl, n-C16:0) -> 2-Acyl-sn-glycero-3-phosphoethanolamine (n-C16:0) + H+ + Hexadecanoate (n-C16:0)  (periplasm)

104. Phospholipase A1 (phosphatidylethanolamine, n-C16:1) (periplasm)
   H2O + Phosphatidylethanolamine (dihexadec-9enoyl, n-C16:1) -> 2-Acyl-sn-glycero-3-phosphoethanolamine (n-C16:1) + H+ + Hexadecenoate (n-C16:1)  (periplasm)

105. Phospholipase A1 (phosphatidylethanolamine, n-C18:0) (periplasm), EC 3.1.1.32
   H2O + Phosphatidylethanolamine (dioctadecanoyl, n-C18:0) -> 2-Acyl-sn-glycero-3-phosphoethanolamine (n-C18:0) + H+ + Octadecanoate (n-C18:0)  (periplasm)

106. Phospholipase A1 (phosphatidylethanolamine, n-C18:1) (periplasm)
   H2O + Phosphatidylethanolamine (dioctadec-11-enoyl, n-C18:1) -> 2-Acyl-sn-glycero-3-phosphoethanolamine (n-C18:1) + H+ + Octadecenoate (n-C18:1)  (periplasm)

107. Phospholipase A2 (phosphatidate, n-C16:0) (periplasm), EC 3.1.1.4
   H2O + 1,2-dihexadecanoyl-sn-glycerol 3-phosphate -> 1-hexadecanoyl-sn-glycerol 3-phosphate + H+ + Hexadecanoate (n-C16:0)  (periplasm)

108. Lysophospholipase L1 (2-acylglycerophosphotidate, n-C16:0) (periplasm), EC 3.1.1.5
   1-hexadecanoyl-sn-glycerol 3-phosphate + H2O -> Glycerol 3-phosphate + H+ + Hexadecanoate (n-C16:0)  (periplasm)

Subsystem: Glycerophospholipid metabolism